iHN637_CO (FrekMown/chemocobra), a genome-scale metabolic model of an organism or community that the file does not name: subsystems with one or two reactions
The model file names no subsystems; reactions are grouped by the subsystem or pathway that their identifiers have in BiGG, VMH, KEGG or MetaCyc, so a group may be only a fragment of its pathway.

- Alpha-L-Arabinan (3 subunits) + 2 H2O -> 3 L-Arabinose in the extracellular space. Alpha-N-arabinofuranosidase, encoded by CLJU_RS00605.
- L-Arabinose + H+ + NADPH -> L Arabinitol + NADP+ in the cytosol. Arabinose reductase (EC 1.1.1.2, 1.1.1.21), encoded by CLJU_RS08755.
Subsystem: Pentose and glucuronate interconversions

- (S)-2-Acetolactate + H+ -> R Acetoin + CO2 in the cytosol. Acetolactate decarboxylase (EC 4.1.1.5), encoded by CLJU_RS04120.
Subsystem: Carbohydrate Metabolism

- AMP + Inorganic triphosphate <-> ADP + Diphosphate in the cytosol. Adenylate kinase (Inorganic triphosphate) (EC 2.7.4.3), encoded by CLJU_RS20110.
- ATP + Ammonium + UTP -> ADP + CTP + 2 H+ + Phosphate in the cytosol. CTP synthase  NH3 (EC 6.3.4.2), encoded by CLJU_RS01075.
Subsystem: Nucleotide Metabolism

- 5-amino-1-(5-phospho-D-ribosyl)imidazole + CO2 <-> 5-amino-1-(5-phospho-D-ribosyl)imidazole-4-carboxylate + H+ in the cytosol. Phosphoribosylaminoimidazole carboxylase (EC 4.1.1.21), encoded by CLJU_RS04205.
Subsystem: IMP Biosynthesis

- Allantoin [extracellular space] + H+ [extracellular space] <-> Allantoin [cytosol] + H+ [cytosol]. Allantoin transport in via proton symport, encoded by CLJU_RS07525 or CLJU_RS07510.
Subsystem: Purine metabolism

- N-Acetyl-D-muramoyl-L-alanine + H2O -> N-Acetyl-D-muramoate + L-Alanine in the cytosol. N-acetylmuramoyl-L-alanine amidase (EC 3.5.1.28), encoded by CLJU_RS02360 or CLJU_RS15325 or CLJU_RS00915 or CLJU_RS19935.
Subsystem: Peptidoglycan biosynthesis

- Chorismate + Ammonium -> Anthranilate + H2O + H+ + Pyruvate in the cytosol. Anthranilate synthase 2 (EC 4.1.3.27), encoded by CLJU_RS07875 and CLJU_RS07880.
Subsystem: Phenylalanine, tyrosine and tryptophan biosynthesis

- Adenosine 5'-phosphosulfate + Reduced thioredoxin <-> AMP + 2 H+ + Sulfite + Oxidized thioredoxin in the cytosol. Adenosine 5'-phosphosulfate reductase; (EC 1.8.4.10), no gene assigned.
- 3 Ferredoxin (reduced form 4:2) + 8 H+ + Sulfite -> 3 Ferredoxin (oxidized form 4:2) + 3 H2O + Hydrogen sulfide in the cytosol. Sulfite reductase (ferredoxin dependent), encoded by CLJU_RS12550 and CLJU_RS12555.
Subsystem: Sulfur metabolism

- L-Arginine + H2O -> Ornithine + Urea in the cytosol. Arginase (EC 3.5.3.1), encoded by CLJU_RS10765.
Subsystem: Urea cycle/amino group metabolism

- L-Aspartate + H+ -> L-Alanine + CO2 in the cytosol. Aspartate 4-decarboxylase (EC 4.1.1.12), encoded by CLJU_RS16400.
Subsystem: Alanine, aspartate and glutamate metabolism

- ATP + H2O -> ADP + H+ + Phosphate in the cytosol. ATP maintenance requirement (EC 3.6.1.15, 3.6.1.3, 3.6.1.5), no gene assigned.
- 0.000223 10-Formyltetrahydrofolate [cytosol] + 0.000223 5-Methyltetrahydrofolate [cytosol] + 0.000279 Acetyl-CoA [cytosol] + 0.000223 Adenosylcobalamin [cytosol] + 0.385133 L-Alanine [cytosol] + 0.000223 S-Adenosyl-L-methionine [cytosol] + 0.221767 L-Arginine [cytosol] + 0.180728 L-Asparagine [cytosol] + 0.180728 L-Aspartate [cytosol] + 46.719 ATP [cytosol] + 2e-06 Biotin [cytosol] + 0.005098 Calcium [cytosol] + 0.000223 Chorismate [cytosol] + 0.005098 Chloride [cytosol] + 0.002669 Cardiolipin (tetratetradecanoyl, n-C14:0) [cytosol] + 0.008057 Cardiolipin (tetrahexadecanoyl, n-C16:0) [cytosol] + 0.011798 Cardiolipin (tetrahexadec-9-enoyl, n-C16:1) [cytosol] + 0.000471 Cardiolipin (tetraoctadec-11-enoyl, n-C18:1) [cytosol] + 0.000167 CoA [cytosol] + 2.5e-05 Co2+ [cytosol] + 0.040484 CTP [cytosol] + 0.000694 Copper [cytosol] + 0.068661 L-Cysteine [cytosol] + 0.029167 DATP [cytosol] + 0.013104 DCTP [cytosol] + 0.013104 DGTP [cytosol] + 0.029167 DTTP [cytosol] + 0.000223 FAD [cytosol] + 0.013822 Fe2+ [cytosol] + 0.197302 L-Glutamine [cytosol] + 0.197302 L-Glutamate [cytosol] + 0.459319 Glycine [cytosol] + 0.065225 GTP [cytosol] + 42.656 H2O [cytosol] + 0.071028 L-Histidine [cytosol] + 0.217821 L-Isoleucine [cytosol] + 0.191179 Potassium [cytosol] + 0.337781 L-Leucine [cytosol] + 0.257282 L-Lysine [cytosol] + 3.1e-05 Malonyl CoA [cytosol] + 0.115224 L-Methionine [cytosol] + 0.008496 Magnesium [cytosol] + 0.000223 5,10-Methylenetetrahydrofolate [cytosol] + 0.000677 Manganese [cytosol] + 7e-06 Molybdate [cytosol] + 0.006457 Two linked disacharide tetrapeptide murein units (uncrosslinked, middle of chain) [extracellular space] + 0.006538 Two disacharide linked murein units, tetrapeptide corsslinked tetrapeptide (A2pm->D-ala) (middle of chain) [extracellular space] + 0.000807 Three disacharide linked murein units (tetrapeptide crosslinked tetrapeptide (A2pm->D-ala) & tetrapeptide corsslinked tetrapeptide (A2pm->D-ala)) (middle of chain) [extracellular space] + 0.001787 NAD+ [cytosol] + 4.5e-05 NADH [cytosol] + 0.000112 NADP+ [cytosol] + 0.000335 NADPH [cytosol] + 0.012745 Ammonium [cytosol] + 0.000316 Nickel [cytosol] + 0.040045 Phosphatidylethanolamine (ditetradecanoyl, n-C14:0) [cytosol] + 0.120861 Phosphatidylethanolamine (dihexadecanoyl, n-C16:0) [cytosol] + 0.176979 Phosphatidylethanolamine (dihexadec-9enoyl, n-C16:1) [cytosol] + 0.00707 Phosphatidylethanolamine (dioctadec-11-enoyl, n-C18:1) [cytosol] + 0.00961 Phosphatidylglycerol (ditetradecanoyl, n-C14:0) [cytosol] + 0.029005 Phosphatidylglycerol (dihexadecanoyl, n-C16:0) [cytosol] + 0.042474 Phosphatidylglycerol (dihexadec-9-enoyl, n-C16:1) [cytosol] + 0.001696 Phosphatidylglycerol (dioctadec-11-enoyl, n-C18:1) [cytosol] + 0.1389 L-Phenylalanine [cytosol] + 0.165733 L-Proline [cytosol] + 0.000223 Pyridoxal 5'-phosphate [cytosol] + 0.000223 Riboflavin [cytosol] + 0.161787 L-Serine [cytosol] + 0.004248 Sulfate [cytosol] + 0.015433 Glycerol teichoic acid (n=25), unlinked, D-ala (specific CL) [cytosol] + 0.000223 5,6,7,8-Tetrahydrofolate [cytosol] + 0.000223 Thiamine diphosphate [cytosol] + 0.190199 L-Threonine [cytosol] + 0.042617 L-Tryptophan [cytosol] + 0.103386 L-Tyrosine [cytosol] + 5.5e-05 Undecaprenyl diphosphate [cytosol] + 0.043698 UTP [cytosol] + 0.317261 L-Valine [cytosol] + 0.000333 Zinc [cytosol] -> 46.666 ADP [cytosol] + 46.666 H+ [cytosol] + 46.6618 Phosphate [cytosol] + 0.286968 Diphosphate [cytosol]. Clostridium ljungdahlii biomass objective function (iAF1xxx) - WT - with 46.666 GAM estimate, no gene assigned.
Subsystem: Biomass and maintenance functions

- ATP + Biotin + H+ -> Biotinyl 5 AMP + Diphosphate in the cytosol. Biotin acetyl CoA carboxylase ligase (EC 6.2.1.11, 6.3.4.10, 6.3.4.11), encoded by CLJU_RS13140.
Subsystem: Biotin metabolism

- 4 Hydroxy 2 oxoglutarate <-> Glyoxylate + Pyruvate in the cytosol. 2-dehydro-3-deoxy-phosphogluconate aldolase (EC 4.1.3.16, 4.1.3.42), encoded by CLJU_RS05705 or CLJU_RS06680.
Subsystem: Glyoxylate and dicarboxylate metabolism

- ATP + Dihydroxyacetone -> ADP + Dihydroxyacetone phosphate + H+ in the cytosol. Dihydroxyacetone kinase (EC 2.7.1.29), encoded by CLJU_RS11915.
Subsystem: Glycerolipid metabolism

- Dihydroneopterin -> 2 Amino 4 hydroxy 6 hydroxymethyl 7 8 dihydropteridine + Glycolaldehyde in the cytosol. Dihydroneopterin aldolase, encoded by CLJU_RS03130.
- 2 Amino 4 hydroxy 6 hydroxymethyl 7 8 dihydropteridine + 4-Aminobenzoate -> Dihydropteroate + H2O in the cytosol. Dihydropteroate synthase, encoded by CLJU_RS03115.
Subsystem: Folate biosynthesis

- GTP + 3 H2O -> 2 5 Diamino 6 hydroxy 4 5 phosphoribosylamino pyrimidine + Formate + 2 H+ + Diphosphate in the cytosol. GTP cyclohydrolase II, encoded by CLJU_RS10830.
- 2 5 Diamino 6 hydroxy 4 5 phosphoribosylamino pyrimidine + H2O + H+ -> 5-Amino-6-(5'-phosphoribosylamino)uracil + Ammonium in the cytosol. Diaminohydroxyphosphoribosylaminopyrimidine deaminase, encoded by CLJU_RS10840.
Subsystem: Riboflavin metabolism

- 5,6-dihydrouracil + NADP+ <-> H+ + NADPH + Uracil in the cytosol. Dihydrouracil dehydrogenase (NADP) (EC 1.3.1.2), encoded by CLJU_RS17650.
Subsystem: Pyrimidine catabolism

- ATP + CoA + Tetradecanoate (n-C14:0) <-> AMP + Diphosphate + Tetradecanoyl-CoA (n-C14:0CoA) in the cytosol. Fatty acid  CoA ligase  tetradecanoate, encoded by CLJU_RS19395.
Subsystem: Fatty Acid Degradation

- ATP + CoA + Hexadecanoate (n-C16:0) <-> AMP + Palmitoyl-CoA (n-C16:0CoA) + Diphosphate in the cytosol. Fatty acid  CoA ligase  hexadecanoate (EC 6.2.1.3), encoded by CLJU_RS19395.
- ATP + CoA + Octadecanoate (n-C18:0) <-> AMP + Diphosphate + Stearoyl-CoA (n-C18:0CoA) in the cytosol. Fatty acid  CoA ligase  octadecanoate (EC 6.2.1.3), encoded by CLJU_RS19395.
Subsystem: Fatty acid activation

- Farnesyl diphosphate + Isopentenyl diphosphate -> Geranylgeranyl diphosphate + Diphosphate in the cytosol. Farnesyltranstransferase (EC 2.5.1.29), encoded by CLJU_RS05465.
Subsystem: Cholesterol metabolism

- CTP + Glycerol 3-phosphate + H+ -> CDPglycerol + Diphosphate in the cytosol. Glycerol-3-phosphate cytidylyltransferase (EC 2.7.7.39), no gene assigned.
- 25 D-Alanine + 25 ATP + 25 CDPglycerol + UDP-N-acetyl-D-mannosamine -> 25 AMP + 25 CMP + 26 H+ + 25 Diphosphate + Glycerol teichoic acid (n=25), unlinked, D-ala (specific CL) + UDP in the cytosol. Glycerol techoic acid synthesis (D-ala, n=25), no gene assigned.
Subsystem: Teichoic acid biosynthesis

- Glycine + H+ + Lipoylprotein -> S Aminomethyldihydrolipoylprotein + CO2 in the cytosol. Glycine-cleavage complex (EC 1.4.4.2), encoded by (CLJU_RS11890 or CLJU_RS18485) and (CLJU_RS11880 and CLJU_RS11885) and CLJU_RS18515.
Subsystem: Glycine, serine and threonine metabolism

- S Aminomethyldihydrolipoylprotein + 5,6,7,8-Tetrahydrofolate -> Dihydrolipolprotein + 5,10-Methylenetetrahydrofolate + Ammonium in the cytosol. Glycine cleavage complex (EC 2.1.2.10), encoded by CLJU_RS11895.
Subsystem: One carbon pool by folate

- ATP + (R)-Glycerate -> 3-Phospho-D-glycerate + ADP + H+ in the cytosol. Glycerate kinase (EC 2.7.1.31), encoded by CLJU_RS13885 or CLJU_RS18905.
Subsystem: Glyoxylate Metabolism

- 2 H+ + Hydroxylamine + NADH -> H2O + NAD+ + Ammonium in the cytosol. Hydroxylamine reductase (EC 1.7.1.10, 1.7.99.1), encoded by CLJU_RS13445 or CLJU_RS03805.
Subsystem: Nitrite metabolism

- Isocitrate + NAD+ <-> 2-Oxoglutarate + CO2 + NADH in the cytosol. Isocitrate dehydrogenase (NAD) (EC 1.1.1.286, 1.1.1.41), encoded by CLJU_RS03260.
Subsystem: Citrate cycle (TCA cycle)

- Dihydroxyacetone phosphate -> Methylglyoxal + Phosphate in the cytosol. Methylglyoxal synthase (EC 4.2.3.3), encoded by CLJU_RS03595.
Subsystem: Methylglyoxal Metabolism

- ATP + Deamino-NAD+ + L-Glutamine + H2O -> AMP + L-Glutamate + H+ + NAD+ + Diphosphate in the cytosol. Nicotinate-mononucleotide adenylyltransferase (EC 6.3.5.1), encoded by CLJU_RS03400.
- Phosphate + N Ribosylnicotinamide <-> H+ + Nicotinamide + Alpha-D-Ribose 1-phosphate in the cytosol. Purine nucleoside phosphorylase (EC 2.4.2, 2.4.2.1), encoded by CLJU_RS10190.
Subsystem: NAD Metabolism

- Ferredoxin (reduced form 4:2) + 2 H+ + Nitrate -> Ferredoxin (oxidized form 4:2) + H2O + Nitrite in the cytosol. Nitrate reductase (ferredoxin), encoded by CLJU_RS11670 and CLJU_RS11665 and CLJU_RS11660.
- 2 Ferredoxin (reduced form 4:2) + 5 H+ + Nitrite -> 2 Ferredoxin (oxidized form 4:2) + H2O + Hydroxylamine in the cytosol. Nitrite Reductase (hydroxylamine forming), encoded by CLJU_RS11680 and CLJU_RS11685 and CLJU_RS11690.
Subsystem: Nitrate Reduction Pathway

- ATP + Bicarbonate + Pyruvate -> ADP + H+ + Oxaloacetate + Phosphate in the cytosol. Pyruvate carboxylase (EC 6.4.1.1), encoded by CLJU_RS18410.
Subsystem: TCA cycle

- H+ + Precorrin 8 -> Hydrogenobyrinate in the cytosol. Precorrin-8X methylmutase (EC 5.4.99.61), encoded by cbiC [CLJU_RS15735].
Subsystem: Cofactor biosynthesis: Vitamin B12

- CoA + Ferredoxin (oxidized form 4:2) + Pyruvate <-> Acetyl-CoA + CO2 + Ferredoxin (reduced form 4:2) + H+ in the cytosol. Pyruvate synthase, encoded by CLJU_RS04605 or CLJU_RS14475.
- ATP + Phosphate + Pyruvate -> AMP + H+ + Phosphoenolpyruvate + Diphosphate in the cytosol. Pyruvate,phosphate dikinase. (EC 2.7.9.1), encoded by CLJU_RS04010.
Subsystem: Central Metabolism

- H+ [extracellular space] + L-Rhamnose [extracellular space] -> H+ [cytosol] + L-Rhamnose [cytosol]. L-rhamnose transport via proton symport, encoded by CLJU_RS20980.
Subsystem: Fructose and mannose metabolism

- ATP + H2O + Selenide -> AMP + Phosphate + Selenophosphate in the cytosol. Selenophosphate synthase (EC 2.7.9.3), encoded by CLJU_RS03675 or CLJU_RS13685.
Subsystem: Selenoamino acid metabolism

- 2 H+ + 2 Superoxide anion -> Hydrogen peroxide + O2 in the cytosol. Superoxide dismutase (EC 1.15.1.1), encoded by CLJU_RS14690.
Subsystem: ROS Detoxification

- H2O + Thiamin -> 4-Amino-5-hydroxymethyl-2-methylpyrimidine + 4-Methyl-5-(2-hydroxyethyl)-thiazole + H+ in the cytosol. Thiaminase (EC 3.5.99.2), encoded by CLJU_RS12520.
Subsystem: Thiamine metabolism

- H2O + UDP-N-acetyl-D-glucosamine <-> N-Acetyl-D-mannosamine + H+ + UDP in the cytosol. UDP-N-acetyl-D-glucosamine 2-epimerase (Hydrolysis) (EC 3.2.1.183, 5.1.3.14, 5.1.3.7), encoded by CLJU_RS01150 or CLJU_RS16795.
Subsystem: Aminosugar metabolism